iRS1563 (opencobra/m_model_collection): Carbon fixation in photosynthetic organisms
Organism: Zea mays
6 reactions and 14 genes.
The model file names no subsystems; reactions are grouped by the subsystem or pathway that their identifiers have in BiGG, VMH, KEGG or MetaCyc, so a group may be only a fragment of its pathway.

- D-Fructose 6-phosphate + Orthophosphate -> D-Erythrose 4-phosphate + H2O + Acetyl phosphate in the cytoplasm. D-fructose-6-phosphate D-erythrose-4-phosphate-lyase (adding phosphate; acetyl-phosphate-forming), encoded by GRMZM2G454425.
- D-Glyceraldehyde 3-phosphate + D-Fructose 6-phosphate -> D-Erythrose 4-phosphate + D-Xylulose 5-phosphate in the periplasm. D-Fructose 6-phosphate:D-glyceraldehyde-3-phosphate glycolaldehyde transferase, encoded by LOC100285661 [GRMZM2G014136] or LOC100285661 [GRMZM2G014136] or LOC100382424 [GRMZM2G052389] or LOC100282107 [GRMZM2G002959] or LOC100382424 [GRMZM2G052389] or LOC103652794 [GRMZM2G099666].
- D-Erythrose 4-phosphate + Glycerone phosphate -> Sedoheptulose 1,7-bisphosphate in the periplasm. Sedoheptulose 1,7-bisphosphate D-glyceraldehyde-3-phosphate-lyase, no gene assigned.
- Sedoheptulose 1,7-bisphosphate + H2O -> Sedoheptulose 7-phosphate + Orthophosphate in the periplasm. Sedoheptulose 1,7-bisphosphate 1-phosphohydrolase, encoded by GRMZM2G109472.
- ATP + D-Ribulose 5-phosphate -> D-Ribulose 1,5-bisphosphate + 2 H+ + ADP in the periplasm. ATP:D-ribulose-5-phosphate 1-phosphotransferase, encoded by LOC542540 [GRMZM2G155242] or LOC542540 [GRMZM2G155242] or LOC542540 [GRMZM2G155242].
- D-Ribulose 1,5-bisphosphate + CO2 + H2O -> 2 3-Phospho-D-glycerate in the periplasm. 3-phospho-D-glycerate carboxy-lyase (dimerizing; D-ribulose-1,5-bisphosphate-forming), encoded by ((LOC100272834 [GRMZM2G033894] and LOC732791 [GRMZM2G361693] and LOC100282233 [GRMZM2G127546]) or LOC100284103 [GRMZM2G088565] or LOC542483 [GRMZM2G097226]) or (AC197705.4_FG001 [AC197705_DOT_4_FG001] and AC197705.4_FG001 [AC197705_DOT_4_FG001] and AC197705.4_FG001 [AC197705_DOT_4_FG001] and LOC103634444 [GRMZM2G434792]).

Genes: LOC100272834, LOC732791, LOC100282233, LOC100284103, LOC542483, AC197705.4_FG001, LOC103634444, GRMZM2G454425, LOC100285661, LOC100382424, LOC100282107, LOC103652794, LOC542540, GRMZM2G109472